urea cycle in an organism or community that the file does not name
Subsystem of myb71 (jotech/gapseq), a genome-scale metabolic model of an organism or community that the file does not name. It holds 6 reactions and 7 genes.

reaction | equation | compartment | EC | gene rule | PMID
Carbon-dioxide:ammonia ligase (ADP-forming,carbamate-phosphorylating) | H2O + CO2 + NH3 + 2 ATP -> Phosphate + 3 H+ + 2 ADP + Carbamoylphosphate | cytosol | 6.3.4.16 | MYb71_1_1810 | -
Carbamoyl-phosphate:L-ornithine carbamoyltransferase | Carbamoylphosphate + Ornithine -> Phosphate + H+ + Citrulline | cytosol | 2.1.3.3 | MYb71_1_330 | -
L-Citrulline:L-aspartate ligase (AMP-forming) | ATP + L-Aspartate + Citrulline -> PPi + 2 H+ + AMP + L-Argininosuccinate | cytosol | 6.3.4.5 | MYb71_1_83 | -
2-(Nomega-L-arginino)succinate arginine-lyase (fumarate-forming) | L-Argininosuccinate <-> Fumarate + L-Arginine | cytosol | 4.3.2.1 | MYb71_1_2430 or MYb71_1_902 | -
L-Arginine amidinohydrolase | H2O + L-Arginine -> Urea + Ornithine | cytosol | 3.5.3.1 | MYb71_1_1934 | -
rxn07456 | NH3 + 2 ATP + H2CO3 -> Phosphate + 2 H+ + 2 ADP + Carbamoylphosphate | cytosol | 6.3.5.5 | MYb71_1_1805 and MYb71_1_1810 | -

Genes: MYb71_1_1810, MYb71_1_1934, MYb71_1_2430, MYb71_1_902, MYb71_1_330, MYb71_1_83, MYb71_1_1805